AGORA2 Campylobacter coli LMG 9854: Aminosugar metabolism
Organism: Campylobacter coli LMG 9854
8 reactions and 9 genes.

- N-acetyl-D-mannosamine 6-phosphate(2-) + H2O + Phosphoenolpyruvate → N-Acetylneuraminate 9-phosphate + phosphate in the cytosol. N-Acetylneuraminate 9-Phosphate Pyruvate-Lyase (Pyruvate-Phosphorylating) (EC 2.5.1.57), encoded by metK. MetaNetX MNXR95288.
- N-acetyl-D-mannosamine + H2O + Phosphoenolpyruvate → N-acetylneuraminate + phosphate in the cytosol. N-acetylneuraminate synthase (EC 2.5.1.56, 4.1.3.19), encoded by metK. MetaNetX MNXR26433.
- UDP-glucosamine ⇌ UDP-galactosamine in the cytosol. UDPglucosamine 4-epimerase, encoded by CCO75_RS05815 or WP_002777216.1.
- D-Fructose 6-phosphate + L-glutamine → D-Glucosamine 6-phosphate + L-glutamate in the cytosol. Glutamine-Fructose-6-Phosphate Transaminase (EC 2.6.1.16), encoded by 887302.3.732.peg. MetaNetX MNXR100107.
- N-Acetyl-D-glucosamine 1-phosphate + H+ + UTP → Diphosphate + UDP-N-acetyl-alpha-D-glucosamine(2-) in the cytosol. UDP-N-Acetylglucosamine Diphosphorylase (EC 2.7.7.23), encoded by 887302.3.1706_5_4.peg. MetaNetX MNXR105033.
- UDP-N-acetyl-alpha-D-glucosamine(2-) ⇌ UDP-N-acetyl-D-galactosamine(2-) in the cytosol. UDP-N-Acetylglucosamine 4-Epimerase (EC 5.1.3.7), encoded by WP_002777216.1 or CCO75_RS05815. MetaNetX MNXR55978.
- (R)-3-Hydroxytetradecanoyl-[acyl-carrier protein] + UDP-N-acetyl-alpha-D-glucosamine(2-) ⇌ acyl carrier protein + UDP-3-O-(3-hydroxytetradecanoyl)-N-acetylglucosamine in the cytosol. UDP-N-acetylglucosamine acyltransferase (EC 2.3.1.129), encoded by CCO75_RS08785 or lpxA. MetaNetX MNXR38095.
- Phosphoenolpyruvate + UDP-N-acetyl-alpha-D-glucosamine(2-) ⇌ phosphate + UDP-N-acetyl-3-O-(1-carboxyvinyl)-D-glucosamine in the cytosol. UDP-N-acetylglucosamine 1-carboxyvinyltransferase (EC 2.5.1.7), encoded by CCO75_RS04695 or murA. MetaNetX MNXR55980.